One subsystem of 1505 (RamanLab/minRerouting), a genome-scale metabolic model of Escherichia coli str. K-12 substr. MG1655: 220 reactions and 184 genes.

1. Glutathione oxidoreductase, EC 1.8.1.7
   H+ + NADPH + Oxidized glutathione <=> 2 Reduced glutathione + NADP+  (cytosol)
   Genes: gor

2. Formaldehyde glutathione ligase (spontaneous), EC 4.4.1.22
   Reduced glutathione + Formaldehyde <=> Hydroxymethylglutathione  (cytosol)
   Genes: none (spontaneous)

3. Formaldehyde dehydrogenase, EC 1.1.1, 1.1.1.284
   NAD+ + Hydroxymethylglutathione <=> H+ + S-Formylglutathione + NADH  (cytosol)
   Genes: frmA

4. S-Formylglutathione hydralase, EC 3.1.2.12
   H2O + S-Formylglutathione => H+ + Reduced glutathione + Formate  (cytosol)
   Genes: yeiG or frmB

5. 3,4-Dihydroxy-2-butanone-4-phosphate synthase, EC 4.1.99.12
   D-Ribulose 5-phosphate => H+ + 3,4-dihydroxy-2-butanone 4-phosphate + Formate  (cytosol)
   Genes: ribB

6. Riboflavin synthase, EC 2.5.1.78, 2.5.1.9
   4-(1-D-Ribitylamino)-5-aminouracil + 3,4-dihydroxy-2-butanone 4-phosphate => 6,7-Dimethyl-8-(1-D-ribityl)lumazine + Phosphate + 2 H2O  (cytosol)
   Genes: ribE

7. Riboflavin synthase, EC 2.5.1.9
   2 6,7-Dimethyl-8-(1-D-ribityl)lumazine => 4-(1-D-Ribitylamino)-5-aminouracil + Riboflavin  (cytosol)
   Genes: ribC

8. Riboflavin kinase, EC 2.7.1.26
   ATP + Riboflavin => H+ + ADP + FMN  (cytosol)
   Genes: ribF

9. Acid phosphatase (FMN), EC 3.1.3.102, 3.1.3.2
   H2O + FMN => Phosphate + Riboflavin  (cytosol)
   Genes: yigB or cof or ybjI

10. Flavin reductase, EC 1.5.1.30, 1.5.1.41
   H+ + Riboflavin + NADPH => NADP+ + Reduced riboflavin  (cytosol)
   Genes: fre or (cysJ and cysI)

11. Flavin reductase (NAD), EC 1.5.1.36, 1.5.1.41
   H+ + Riboflavin + NADH => NAD+ + Reduced riboflavin  (cytosol)
   Genes: fre

12. FMN adenylyltransferase, EC 2.7.7.2
   H+ + ATP + FMN => Diphosphate + FAD  (cytosol)
   Genes: ribF

13. FMN reductase, EC 1.5.1.-, 1.5.1.38, 1.5.1.39
   H+ + FMN + NADPH => NADP+ + Reduced FMN  (cytosol)
   Genes: fre or ssuE or (cysJ and cysI)

14. FMN reductase, EC 1.5.1.-, 1.5.1.36, 1.5.1.39
   H+ + FMN + NADH => NAD+ + Reduced FMN  (cytosol)
   Genes: ssuE or fre

15. NAD diphosphatase, EC 3.6.1.22, 3.6.1.9
   NAD+ + H2O => 2 H+ + NMN + AMP  (cytosol)
   Genes: nudC or ligA

16. Nicotinamide-nucleotide adenylyltransferase, EC 2.7.7.1, 2.7.7.18
   H+ + ATP + NMN => NAD+ + Diphosphate  (cytosol)
   Genes: nadR or nadD

17. Nicotinamide-nucleotide amidase, EC 3.5.1.42
   H2O + NMN => Ammonium + Nicotinate D-ribonucleotide  (cytosol)
   Genes: pncC

18. Nicotinate-nucleotide dimethylbenzimidazole phosphoribosyltransferase, EC 2.4.2.21
   5,6-Dimethylbenzimidazole + Nicotinate D-ribonucleotide => H+ + N1-(5-Phospho-alpha-D-ribosyl)-5,6-dimethylbenzimidazole + Nicotinate  (cytosol)
   Genes: cobT

19. Alpha-ribazole 5-phosphate phosphatase, EC 3.1.3.73
   N1-(5-Phospho-alpha-D-ribosyl)-5,6-dimethylbenzimidazole + H2O => Phosphate + N1-(alpha-D-ribosyl)-5,6-dimethylbenzimidazole  (cytosol)
   Genes: cobC

20. Adenosylcobalamin 5'-phosphate synthase, EC 2.7.8.26
   Adenosine-GDP-cobinamide + N1-(alpha-D-ribosyl)-5,6-dimethylbenzimidazole => H+ + Adenosylcobalamin + GMP  (cytosol)
   Genes: cobS

21. Cob(I)alamin adenosyltransferase, EC 2.5.1.17
   H+ + Cob(I)alamin + ATP <=> Adenosylcobalamin + Inorganic triphosphate  (cytosol)
   Genes: btuR

22. Cobinamide adenyltransferase, EC 2.5.1.17
   H+ + ATP + Cobinamide <=> Inorganic triphosphate + Adenosyl cobinamide  (cytosol)
   Genes: btuR

23. Adenosyl cobinamide kinase, EC 2.7.1.156
   ATP + Adenosyl cobinamide => H+ + ADP + Adenosyl cobinamide phosphate  (cytosol)
   Genes: cobU

24. Adenosyl cobinamide phosphate guanyltransferase, EC 2.7.7.62
   H+ + GTP + Adenosyl cobinamide phosphate => Adenosine-GDP-cobinamide + Diphosphate  (cytosol)
   Genes: cobU

25. Nicotinic acid mononucleotide pyrophosphorylase, EC 6.3.4.21
   ATP + H2O + 5-Phospho-alpha-D-ribose 1-diphosphate + Nicotinate => ADP + Phosphate + Diphosphate + Nicotinate D-ribonucleotide  (cytosol)
   Genes: pncB

26. NMN nucleosidase, EC 3.2.2.14
   H2O + NMN => H+ + Alpha-D-Ribose 5-phosphate + Nicotinamide  (cytosol)

27. Nicotinamidase, EC 3.5.1.19
   Nicotinamide + H2O => Ammonium + Nicotinate  (cytosol)
   Genes: pncA

28. Hydroxymethylpyrimidine kinase (ATP), EC 2.7.1.49
   ATP + 4-Amino-5-hydroxymethyl-2-methylpyrimidine => H+ + ADP + 4-Amino-2-methyl-5-phosphomethylpyrimidine  (cytosol)
   Genes: thiD or pdxK

29. Phosphomethylpyrimidine kinase, EC 2.7.4.7
   4-Amino-2-methyl-5-phosphomethylpyrimidine + ATP => ADP + 2-Methyl-4-amino-5-hydroxymethylpyrimidine diphosphate  (cytosol)
   Genes: thiD

30. Thiamine-phosphate diphosphorylase, EC 2.5.1.3
   H+ + 2-Methyl-4-amino-5-hydroxymethylpyrimidine diphosphate + 4-Methyl-5-(2-phosphoethyl)-thiazole => Diphosphate + Thiamin monophosphate  (cytosol)
   Genes: thiE

31. Thiamine-phosphate kinase, EC 2.7.4.16
   ATP + Thiamin monophosphate => Thiamine diphosphate + ADP  (cytosol)
   Genes: thiL

32. Thiamin pyrophosphatase, EC 3.6.1, 3.6.1.-, 3.6.1.15
   Thiamine diphosphate + H2O => H+ + Phosphate + Thiamin monophosphate  (cytosol)
   Genes: nudJ

33. ThDP adenylyl transferase, EC 2.7.7
   H+ + Thiamine diphosphate + ADP => Phosphate + Adenosine thiamine triphosphate  (cytosol)

34. 2-Methyl-4-amino-5-hydroxymethylpyrimidine diphosphatase
   H2O + 2-Methyl-4-amino-5-hydroxymethylpyrimidine diphosphate => H+ + 4-Amino-2-methyl-5-phosphomethylpyrimidine + Phosphate  (cytosol)
   Genes: cof or nudJ

35. Glutamyl-tRNA reductase, EC 1.2.1.70
   H+ + L-Glutamyl-tRNA(Glu) + NADPH => L-Glutamate 1-semialdehyde + NADP+ + TRNA (Glu)  (cytosol)
   Genes: hemA

36. Glutamate-1-semialdehyde aminotransferase, EC 5.4.3.8
   L-Glutamate 1-semialdehyde <=> 5-Amino-4-oxopentanoate  (cytosol)
   Genes: hemL

37. Porphobilinogen synthase, EC 4.2.1.24
   2 5-Amino-4-oxopentanoate => H+ + 2 H2O + Porphobilinogen  (cytosol)
   Genes: hemB

38. Hydroxymethylbilane synthase, EC 2.5.1.61, 4.3.1.8
   H2O + 4 Porphobilinogen => 4 Ammonium + Hydroxymethylbilane  (cytosol)
   Genes: hemC

39. Uroporphyrinogen-III synthase, EC 4.2.1.75
   Hydroxymethylbilane => Uroporphyrinogen III + H2O  (cytosol)
   Genes: hemD

40. Uroporphyrinogen decarboxylase (uroporphyrinogen III), EC 4.1.1.37
   4 H+ + Uroporphyrinogen III => Coproporphyrinogen III + 4 CO2  (cytosol)
   Genes: hemE

41. Coproporphyrinogen oxidase (O2 required), EC 1.3.3.3
   2 H+ + O2 + Coproporphyrinogen III => 2 H2O + Protoporphyrinogen IX + 2 CO2  (cytosol)
   Genes: hemF

42. Protoporphyrinogen oxidase (aerobic), EC 1.3.3.4
   1.5 O2 + Protoporphyrinogen IX => Protoporphyrin + 3 H2O  (cytosol)
   Genes: hemG

43. Ferrochelatase, EC 4.99.1.1
   Protoporphyrin + Fe2+ => 2 H+ + Protoheme  (cytosol)
   Genes: hemH or yfeX or efeB

44. Heme O synthase, EC 2.5.1.-
   Farnesyl diphosphate + H2O + Protoheme => Diphosphate + Heme O  (cytosol)
   Genes: cyoE

45. Protoporphyrinogen oxidase (anaerobic), EC 1.3.3.4
   3 Fumarate + Protoporphyrinogen IX => Protoporphyrin + 3 Succinate  (cytosol)
   Genes: hemG

46. Oxygen Independent coproporphyrinogen-III oxidase, EC 1.3.98.3, 1.3.99.22
   2 S-Adenosyl-L-methionine + Coproporphyrinogen III => 2 L-Methionine + 2 5'-Deoxyadenosine + Protoporphyrinogen IX + 2 CO2  (cytosol)
   Genes: hemN

47. 5'-deoxyadenosine nuclosidase
   5'-Deoxyadenosine + H2O => 5'-deoxyribose + Adenine  (cytosol)
   Genes: mtn

48. Uroporphyrinogen methyltransferase, EC 2.1.1.107
   2 S-Adenosyl-L-methionine + Uroporphyrinogen III => H+ + Dihydrosirohydrochlorin + 2 S-Adenosyl-L-homocysteine  (cytosol)
   Genes: cysG

49. Sirohydrochlorin dehydrogenase (NAD), EC 1.3.1.76
   NAD+ + Dihydrosirohydrochlorin => H+ + Sirohydrochlorin + NADH  (cytosol)
   Genes: cysG

50. Sirohydrochlorin ferrochelatase, EC 4.99.1.4
   Fe2+ + Sirohydrochlorin => 3 H+ + Siroheme  (cytosol)
   Genes: cysG

51. Isochorismate synthase, EC 5.4.4.2
   Chorismate => Isochorismate  (cytosol)
   Genes: entC

52. Isochorismate synthase, EC 5.4.4.2
   Chorismate <=> Isochorismate  (cytosol)
   Genes: menF

53. Isochorismatase, EC 3.3.2.1
   Isochorismate + H2O => Pyruvate + 2,3-Dihydro-2,3-dihydroxybenzoate  (cytosol)
   Genes: entB

54. 2,3-dihydro-2,3-dihydroxybenzoate dehydrogenase, EC 1.3.1.28
   NAD+ + 2,3-Dihydro-2,3-dihydroxybenzoate <=> H+ + 2,3-Dihydroxybenzoate + NADH  (cytosol)
   Genes: entA

55. 2,3-dihydroxybenzoate adenylate synthase, EC 2.7.7.58
   H+ + ATP + 2,3-Dihydroxybenzoate => (2,3-Dihydroxybenzoyl)adenylate + Diphosphate  (cytosol)
   Genes: entE

56. Enterochelin synthase
   3 (2,3-Dihydroxybenzoyl)adenylate + 3 L-seryl-AMP => 9 H+ + 6 AMP + Enterochelin  (cytosol)
   Genes: entD

57. 1-deoxy-D-xylulose 5-phosphate synthase, EC 2.2.1.7
   H+ + Glyceraldehyde 3-phosphate + Pyruvate => 1-deoxy-D-xylulose 5-phosphate + CO2  (cytosol)
   Genes: dxs

58. 1-deoxy-D-xylulose reductoisomerase, EC 1.1.1.267
   H+ + 1-deoxy-D-xylulose 5-phosphate + NADPH => 2-C-methyl-D-erythritol 4-phosphate + NADP+  (cytosol)
   Genes: dxr

59. 2-C-methyl-D-erythritol 4-phosphate cytidylyltransferase, EC 2.7.7.60
   H+ + CTP + 2-C-methyl-D-erythritol 4-phosphate => 4-(cytidine 5'-diphospho)-2-C-methyl-D-erythritol + Diphosphate  (cytosol)
   Genes: ispD

60. 4-(cytidine 5'-diphospho)-2-C-methyl-D-erythritol kinase, EC 2.7.1.148
   4-(cytidine 5'-diphospho)-2-C-methyl-D-erythritol + ATP => H+ + 2-phospho-4-(cytidine 5'-diphospho)-2-C-methyl-D-erythritol + ADP  (cytosol)
   Genes: ispE

61. 2-C-methyl-D-erythritol 2,4-cyclodiphosphate synthase, EC 4.6.1.12
   2-phospho-4-(cytidine 5'-diphospho)-2-C-methyl-D-erythritol => 2-C-methyl-D-erythritol 2,4-cyclodiphosphate + CMP  (cytosol)
   Genes: ispF

62. 2C-methyl-D-erythritol 2,4 cyclodiphosphate dehydratase
   H+ + 2 Flavodoxin reduced + 2-C-methyl-D-erythritol 2,4-cyclodiphosphate => H2O + 2 Flavodoxin semi oxidized + 1-hydroxy-2-methyl-2-(E)-butenyl 4-diphosphate  (cytosol)
   Genes: (ispG and fldB) or (ispG and fldA)

63. 1-hydroxy-2-methyl-2-(E)-butenyl 4-diphosphate reductase (dmpp), EC 1.17.1.2
   H+ + 1-hydroxy-2-methyl-2-(E)-butenyl 4-diphosphate + NADH => NAD+ + H2O + Dimethylallyl diphosphate  (cytosol)
   Genes: ispH

64. Dimethylallyltranstransferase, EC 2.5.1.1
   Isopentenyl diphosphate + Dimethylallyl diphosphate => Geranyl diphosphate + Diphosphate  (cytosol)
   Genes: ispA

65. Geranyltranstransferase, EC 2.5.1.10
   Geranyl diphosphate + Isopentenyl diphosphate => Diphosphate + Farnesyl diphosphate  (cytosol)
   Genes: ispA

66. Undecaprenyl diphosphate synthase, EC 2.5.1, 2.5.1.31, 2.5.1.
   Farnesyl diphosphate + 8 Isopentenyl diphosphate => 8 Diphosphate + Undecaprenyl diphosphate  (cytosol)
   Genes: ispU

67. Octaprenyl pyrophosphate synthase, EC 2.5.1.90
   Farnesyl diphosphate + 5 Isopentenyl diphosphate => All-trans-Octaprenyl diphosphate + 5 Diphosphate  (cytosol)
   Genes: ispB

68. Hydroxybenzoate octaprenyltransferase, EC 2.5.1.39
   4-Hydroxybenzoate + All-trans-Octaprenyl diphosphate => Diphosphate + 3-Octaprenyl-4-hydroxybenzoate  (cytosol)
   Genes: ubiA

69. Octaprenyl-hydroxybenzoate decarboxylase, EC 4.1.1.98
   H+ + 3-Octaprenyl-4-hydroxybenzoate => 2-Octaprenylphenol + CO2  (cytosol)
   Genes: ubiD

70. 2-Octaprenylphenol hydroxylase (anaerobic)
   NAD+ + 2 ATP + 2-Octaprenylphenol + 3 H2O => 3 H+ + 2 ADP + 2 Phosphate + 2-Octaprenyl-6-hydroxyphenol + NADH  (cytosol)

71. 2-octaprenyl-6-hydroxyphenol methylase, EC 2.1.1.222
   S-Adenosyl-L-methionine + 2-Octaprenyl-6-hydroxyphenol => H+ + S-Adenosyl-L-homocysteine + 2-Octaprenyl-6-methoxyphenol  (cytosol)
   Genes: ubiG

72. 2-octaprenyl-6-methoxyphenol hydroxylase (NADPH)
   H+ + O2 + 2-Octaprenyl-6-methoxyphenol + NADPH => NADP+ + H2O + 2-Octaprenyl-6-methoxy-1,4-benzoquinol  (cytosol)
   Genes: ubiH

73. 2-Octaprenyl-6-methoxy-benzoquinol methylase, EC 2.1.1.201
   S-Adenosyl-L-methionine + 2-Octaprenyl-6-methoxy-1,4-benzoquinol => H+ + S-Adenosyl-L-homocysteine + 2-Octaprenyl-3-methyl-6-methoxy- 1,4-benzoquinol  (cytosol)
   Genes: ubiE

74. 2-Octaprenyl-3-methyl-6-methoxy-1,4-benzoquinol hydroxylase (anaerobic)
   NAD+ + 2 ATP + 3 H2O + 2-Octaprenyl-3-methyl-6-methoxy- 1,4-benzoquinol => 3 H+ + 2 ADP + 2 Phosphate + 2-Octaprenyl-3-methyl-5-hydroxy-6-methoxy-1,4-benzoquinol + NADH  (cytosol)

75. 3-Dimethylubiquinonol 3-methyltransferase, EC 2.1.1.64
   S-Adenosyl-L-methionine + 2-Octaprenyl-3-methyl-5-hydroxy-6-methoxy-1,4-benzoquinol => H+ + Ubiquinol-8 + S-Adenosyl-L-homocysteine  (cytosol)
   Genes: ubiG

76. 2-Octaprenyl-3-methyl-6-methoxy-1,4-benzoquinol hydroxylase (NADPHl)
   H+ + O2 + NADPH + 2-Octaprenyl-3-methyl-6-methoxy- 1,4-benzoquinol => NADP+ + 2-Octaprenyl-3-methyl-5-hydroxy-6-methoxy-1,4-benzoquinol + H2O  (cytosol)
   Genes: ubiF

77. 2-Octaprenylphenol hydroxylase (NADPH)
   H+ + O2 + 2-Octaprenylphenol + NADPH => NADP+ + H2O + 2-Octaprenyl-6-hydroxyphenol  (cytosol)
   Genes: ubiI

78. 1,4-dihydroxy-2-naphthoate octaprenyltransferase, EC 2.5.1.74
   H+ + 1,4-Dihydroxy-2-naphthoate + All-trans-Octaprenyl diphosphate => Diphosphate + 2-Demethylmenaquinol 8 + CO2  (cytosol)
   Genes: menA

79. S-adenosylmethione:2-demthylmenaquinole methyltransferase (menaquinone 8), EC 2.1.1.163
   S-Adenosyl-L-methionine + 2-Demethylmenaquinol 8 => H+ + S-Adenosyl-L-homocysteine + Menaquinol 8  (cytosol)
   Genes: ubiE

80. Isopentenyl-diphosphate D-isomerase, EC 5.3.3.2
   Isopentenyl diphosphate <=> Dimethylallyl diphosphate  (cytosol)
   Genes: idi

81. 1-hydroxy-2-methyl-2-(E)-butenyl 4-diphosphate reductase (ipdp), EC 1.17.1.2
   H+ + 1-hydroxy-2-methyl-2-(E)-butenyl 4-diphosphate + NADH => NAD+ + H2O + Isopentenyl diphosphate  (cytosol)
   Genes: ispH

82. Pyridoxine 5'-phosphate synthase
   NAD+ + O-Phospho-4-hydroxy-L-threonine + 1-deoxy-D-xylulose 5-phosphate => H+ + Phosphate + Pyridoxine 5'-phosphate + 2 H2O + NADH + CO2  (cytosol)
   Genes: pdxJ and pdxA

83. Pyridoxine 5-phosphate phosphatase, EC 3.1.3.74
   Pyridoxine 5'-phosphate + H2O => Pyridoxine + Phosphate  (cytosol)
   Genes: ybhA

84. Pyridoxine kinase, EC 2.7.1.35
   Pyridoxine + ATP => H+ + ADP + Pyridoxine 5'-phosphate  (cytosol)
   Genes: pdxK

85. Pyridoxine 5'-phosphate oxidase, EC 1.4.3.5
   O2 + Pyridoxine 5'-phosphate => Pyridoxal 5'-phosphate + Hydrogen peroxide  (cytosol)
   Genes: pdxH

86. D-alanine transaminase
   Pyridoxal 5'-phosphate + D-Alanine => Pyridoxamine 5'-phosphate + Pyruvate  (cytosol)
   Genes: glyA or ltaE

87. Pyridoxamine 5'-phosphate oxidase, EC 1.4.3.5
   O2 + Pyridoxamine 5'-phosphate + H2O => Pyridoxal 5'-phosphate + Ammonium + Hydrogen peroxide  (cytosol)
   Genes: pdxH

88. Alanine transaminase
   Pyridoxal 5'-phosphate + L-Alanine => Pyridoxamine 5'-phosphate + Pyruvate  (cytosol)
   Genes: ltaE or glyA

89. Hypothetical enyme, EC 3.1.3.74
   Pyridoxamine 5'-phosphate + H2O => Pyridoxamine + Phosphate  (cytosol)

90. Pyridoxamine kinase, EC 2.7.1.35
   Pyridoxamine + ATP => H+ + ADP + Pyridoxamine 5'-phosphate  (cytosol)
   Genes: pdxK

91. Pyridoxal 5-phosphate phosphatase, EC 3.1.3.74
   Pyridoxal 5'-phosphate + H2O => Phosphate + Pyridoxal  (cytosol)
   Genes: cof or yigL or ybhA or umpH

92. Pyridoxal kinase, EC 2.7.1.35
   ATP + Pyridoxal => H+ + Pyridoxal 5'-phosphate + ADP  (cytosol)
   Genes: pdxK or pdxY

93. Pyridoxine 5'-phosphate oxidase (anaerboic
   NAD+ + Pyridoxine 5'-phosphate => H+ + Pyridoxal 5'-phosphate + NADH  (cytosol)

94. Thiazole phosphate synthesis
   H+ + IscS with bound sulfur + ATP + 1-deoxy-D-xylulose 5-phosphate + Dehydroglycine + NADPH => Diphosphate + NADP+ + 2 H2O + 4-Methyl-5-(2-phosphoethyl)-thiazole + IscS sulfur acceptor protein + AMP + CO2  (cytosol)
   Genes: thiI and thiH and iscS and thiF and thiS

95. ISC Cysteine desulfuration
   L-Cysteine + IscS sulfur acceptor protein => IscS with bound sulfur + L-Alanine  (cytosol)
   Genes: iscS

96. 8-amino-7-oxononanoate synthase, EC 2.3.1.47
   Pimeloyl-[acyl-carrier protein] + L-Alanine => 8-Amino-7-oxononanoate + CO2 + Acyl carrier protein  (cytosol)
   Genes: bioF

97. Adenosylmethionine-8-amino-7-oxononanoate transaminase, EC 2.6.1.62
   S-Adenosyl-L-methionine + 8-Amino-7-oxononanoate <=> 7,8-Diaminononanoate + S-Adenosyl-4-methylthio-2-oxobutanoate  (cytosol)
   Genes: bioA

98. Dethiobiotin synthase, EC 6.3.3.3
   ATP + 7,8-Diaminononanoate + CO2 => 3 H+ + ADP + Phosphate + Dethiobiotin  (cytosol)
   Genes: bioD

99. Biotin synthase
   S-Adenosyl-L-methionine + [2Fe-2S] iron-sulfur cluster + Dethiobiotin => H+ + L-Methionine + 5'-Deoxyadenosine + [2Fe-1S] desulfurated iron-sulfur cluster + Biotin  (cytosol)
   Genes: bioB

100. ISC [2Fe-2S] regeneration
   IscS with bound sulfur + [2Fe-1S] desulfurated iron-sulfur cluster + IscU scaffold protein => 4 H+ + IscU with bound [2Fe-2S] cluster + IscS sulfur acceptor protein  (cytosol)
   Genes: iscU and iscS

101. ISC [2Fe-2S] Transfer
   4 H+ + IscU with bound [2Fe-2S] cluster => [2Fe-2S] iron-sulfur cluster + IscU scaffold protein  (cytosol)
   Genes: iscU and iscA

102. ISC [2Fe-2S] Synthesis
   2 IscS with bound sulfur + FADH2 + 2 Fe2+ + IscU scaffold protein => 6 H+ + IscU with bound [2Fe-2S] cluster + 2 IscS sulfur acceptor protein + FAD  (cytosol)
   Genes: iscS and iscU

103. ISC [2Fe-2S] Synthesis II
   2 IscS with bound sulfur + IscU with bound [2Fe-2S] cluster + FADH2 + 2 Fe2+ => 6 H+ + IscU with two bound [2Fe-2S] clusters + 2 IscS sulfur acceptor protein + FAD  (cytosol)
   Genes: iscS and iscU

104. ISC [4Fe-4S] Reduction
   2 H+ + FADH2 + IscU with two bound [2Fe-2S] clusters => IscU with bound [4Fe-4S] cluster + FAD  (cytosol)
   Genes: iscU

105. ISC [4Fe-4S] Transfer
   4 H+ + IscU with bound [4Fe-4S] cluster => IscU scaffold protein + [4Fe-4S] iron-sulfur cluster  (cytosol)
   Genes: iscU and iscA

106. Iron-sulfur cluster damage (peroxide, spontaneous)
   2 H+ + Hydrogen peroxide + 2 [4Fe-4S] iron-sulfur cluster => 2 Iron (Fe3+) + 2 H2O + 2 [3Fe-4S] damaged iron-sulfur cluster  (cytosol)
   Genes: none (spontaneous)

107. Iron-sulfur cluster repair
   Fe2+ + [3Fe-4S] damaged iron-sulfur cluster => [4Fe-4S] iron-sulfur cluster  (cytosol)
   Genes: ytfE

108. Iron-sulfur cluster damage (nitrous oxide, spontaneous)
   2 H+ + 2 Nitric oxide + 2 [4Fe-4S] iron-sulfur cluster => Nitrous oxide + 2 Iron (Fe3+) + H2O + 2 [3Fe-4S] damaged iron-sulfur cluster  (cytosol)
   Genes: none (spontaneous)

109. Fe(III) reduction
   FADH2 + 2 Iron (Fe3+) => 2 H+ + 2 Fe2+ + FAD  (cytosol)
   Genes: fre

110. SUF [2Fe-2S] Synthesis II
   SufBCD with bound [2Fe-2S] cluster + FADH2 + 2 SufSE with bound sulfur + ATP + 2 Fe2+ + H2O => 7 H+ + ADP + Phosphate + 2 SufSE sulfur acceptor complex + SufBCD with two bound [2Fe-2S] clusters + FAD  (cytosol)
   Genes: sufS and sufB and sufD and sufC and sufE

111. SUF [4Fe-4S] Reduction
   2 H+ + FADH2 + SufBCD with two bound [2Fe-2S] clusters => SufBCD with bound [4Fe-4S] cluster + FAD  (cytosol)
   Genes: sufC and sufD and sufB

112. SUF [4Fe-4S] Transfer
   4 H+ + SufBCD with bound [4Fe-4S] cluster => SufBCD scaffold complex + [4Fe-4S] iron-sulfur cluster  (cytosol)
   Genes: sufC and sufD and sufA and sufB

113. Lipoate synthase
   H+ + Octanoate (protein bound) + NAD+ + 2 S-Adenosyl-L-methionine + [4Fe-4S] iron-sulfur cluster => 2 L-Methionine + 2 5'-Deoxyadenosine + 2 Fe2+ + Lipoate (protein bound) + [2Fe-2S] iron-sulfur cluster + NADH  (cytosol)
   Genes: lipA

114. SUF [2Fe-2S] Synthesis
   FADH2 + 2 SufSE with bound sulfur + ATP + 2 Fe2+ + H2O + SufBCD scaffold complex => 7 H+ + SufBCD with bound [2Fe-2S] cluster + ADP + Phosphate + 2 SufSE sulfur acceptor complex + FAD  (cytosol)
   Genes: sufS and sufB and sufD and sufC and sufE

115. SUF [2Fe-2S] Transfer
   4 H+ + SufBCD with bound [2Fe-2S] cluster => SufBCD scaffold complex + [2Fe-2S] iron-sulfur cluster  (cytosol)
   Genes: sufC and sufD and sufA and sufB

116. SUF [2Fe-2S] regeneration
   SufSE with bound sulfur + ATP + H2O + [2Fe-1S] desulfurated iron-sulfur cluster + SufBCD scaffold complex => 5 H+ + SufBCD with bound [2Fe-2S] cluster + ADP + Phosphate + SufSE sulfur acceptor complex  (cytosol)
   Genes: sufS and sufE and sufC and sufD and sufB

117. SUF Cysteine desulfuration
   L-Cysteine + SufSE sulfur acceptor complex => SufSE with bound sulfur + L-Alanine  (cytosol)
   Genes: sufS and sufE

118. MoaD sulfuration (nadh, assumed)
   IscS with bound sulfur + MoaD Protein with bound AMP + NADH => NAD+ + MoaD Protein with thiocarboxylate + IscS sulfur acceptor protein + AMP  (cytosol)
   Genes: moaD and iscS

119. Molybdopterin synthase
   Cyclic pyranopterin monophosphate + Copper + 2 MoaD Protein with thiocarboxylate => 5 H+ + Molybdopterin + 2 MoaD Protein with carboxylate  (cytosol)
   Genes: moaE and moaD

120. Molybdopterin synthase sulfurylase
   H+ + ATP + MoaD Protein with carboxylate => MoaD Protein with bound AMP + Diphosphate  (cytosol)
   Genes: moeB

121. Molybdopterin adenylyltransferase, EC 2.7.7.75
   H+ + Molybdopterin + ATP => Adenylated molybdopterin + Diphosphate  (cytosol)
   Genes: mog

122. Bis-molybdenum cofactor synthase
   Adenylated molybdopterin + Molybdenum cofactor => Bis-molybdenum cofactor + Copper + AMP  (cytosol)
   Genes: moeA

123. Bis-molybdopterin guanine dinucleotide synthase (single GDP)
   H+ + Bis-molybdenum cofactor + GTP => Bis-molybdopterin mono-guanine dinucleotide + Diphosphate  (cytosol)
   Genes: mobA or (mobA and mobB)

124. Bis-molybdopterin guanine dinucleotide synthase
   H+ + Bis-molybdopterin mono-guanine dinucleotide + GTP => Bis-molybdopterin guanine dinucleotide + Diphosphate  (cytosol)
   Genes: (mobA and mobB) or mobA

125. Tungsten bispterin cofactor synthase
   Tungsten binding cofactor + Adenylated molybdopterin => Tungsten bispterin cofactor + Copper + AMP  (cytosol)
   Genes: moeA

126. Tungsten bispterin guanine dinucleotide synthase (single GDP)
   H+ + Tungsten bispterin cofactor + GTP => Diphosphate + Tungsten bispterin cofactor mono-guanine dinucleotide  (cytosol)
   Genes: (mobA and mobB) or mobA

127. Tungsten bispterin guanine dinucleotide synthase
   H+ + Tungsten bispterin cofactor mono-guanine dinucleotide + GTP => Tungsten bispterin cofactor guanine dinucleotide + Diphosphate  (cytosol)
   Genes: (mobA and mobB) or mobA

128. Molybdenum cofactor synthase
   2 H+ + Adenylated molybdopterin + Molybdate => H2O + Copper + Molybdenum cofactor + AMP  (cytosol)
   Genes: moeA

129. Molybdopterin cytidine dinucleotide synthase
   H+ + CTP + Molybdenum cofactor => Diphosphate + Molybdopterin cytosine dinucleotide  (cytosol)
   Genes: mocA

130. Molybdopterin guanine dinucleotide synthase
   H+ + GTP + Molybdenum cofactor => Molybdopterin guanine dinucleotide + Diphosphate  (cytosol)
   Genes: (mobA and mobB) or mobA

131. Tungsten pterin cofactor synthase
   2 H+ + Adenylated molybdopterin + Tungstate => Tungsten binding cofactor + H2O + Copper + AMP  (cytosol)
   Genes: moeA

132. 2-succinyl-5-enolpyruvyl-6-hydroxy-3-cyclohexene-1-carboxylate synthase, EC 2.2.1.9
   H+ + 2-Oxoglutarate + Isochorismate => 2-succinyl-5-enolpyruvyl-6-hydroxy-3-cyclohexene-1-carboxylate + CO2  (cytosol)
   Genes: menD

133. 2-succinyl-6-hydroxy-2,4-cyclohexadiene 1-carboxylate synthase, EC 4.2.99.20
   2-succinyl-5-enolpyruvyl-6-hydroxy-3-cyclohexene-1-carboxylate => 2-Succinyl-6-hydroxy-2,4-cyclohexadiene-1-carboxylate + Pyruvate  (cytosol)
   Genes: menH

134. O-succinylbenzoate-CoA synthase, EC 4.2.1.113
   2-Succinyl-6-hydroxy-2,4-cyclohexadiene-1-carboxylate => O-Succinylbenzoate + H2O  (cytosol)
   Genes: menC

135. O-succinylbenzoate-CoA ligase, EC 6.2.1.26
   O-Succinylbenzoate + ATP + CoA => O-Succinylbenzoyl-CoA + Diphosphate + AMP  (cytosol)
   Genes: menE

136. 1,4-dihydroxy-2-napthoyl-CoA synthase
   H+ + O-Succinylbenzoyl-CoA => H2O + 1,4-dihydroxy-2-napthoyl-CoA  (cytosol)
   Genes: menB

137. 1,4-dihydroxy-2-napthoyl-CoA thioesterase
   H2O + 1,4-dihydroxy-2-napthoyl-CoA => H+ + 1,4-Dihydroxy-2-naphthoate + CoA  (cytosol)
   Genes: menI

138. NAD kinase, EC 2.7.1.23
   NAD+ + ATP => H+ + ADP + NADP+  (cytosol)
   Genes: nadK

139. GTP cyclohydrolase II (25drapp), EC 3.5.4.25
   3 H2O + GTP => 2 H+ + Diphosphate + Formate + 2,5-Diamino-6-(ribosylamino)-4-(3H)-pyrimidinone 5'-phosphate  (cytosol)
   Genes: ribA

140. Diaminohydroxyphosphoribosylaminopryrimidine deaminase (25drapp), EC 3.5.4.26
   H+ + H2O + 2,5-Diamino-6-(ribosylamino)-4-(3H)-pyrimidinone 5'-phosphate => 5-Amino-6-(5'-phosphoribosylamino)uracil + Ammonium  (cytosol)
   Genes: ribD

141. 5-amino-6-(5-phosphoribosylamino)uracil reductase, EC 1.1.1.193
   H+ + 5-Amino-6-(5'-phosphoribosylamino)uracil + NADPH => NADP+ + 5-Amino-6-(5'-phosphoribitylamino)uracil  (cytosol)
   Genes: ribD

142. Pyrimidine phosphatase, EC 3.1.3.-, 3.1.3.104
   H2O + 5-Amino-6-(5'-phosphoribitylamino)uracil => Phosphate + 4-(1-D-Ribitylamino)-5-aminouracil  (cytosol)
   Genes: ybjI or yigB

143. FAD reductase, EC 1.5.1.36, 1.5.1.37, 1.5.1.45
   H+ + NADH + FAD => FADH2 + NAD+  (cytosol)
   Genes: fre

144. GTP diphosphokinase, EC 2.7.6.5
   ATP + GTP => H+ + Guanosine 3'-diphosphate 5'-triphosphate + AMP  (cytosol)
   Genes: relA

145. Guanosine-5'-triphosphate,3'-diphosphate diphosphatase, EC 3.6.1.11, 3.6.1.40
   Guanosine 3'-diphosphate 5'-triphosphate + H2O => H+ + Phosphate + Guanosine 3',5'-bis(diphosphate)  (cytosol)
   Genes: gpp

146. Guanosine-3',5'-bis(diphosphate) 3'-diphosphatase, EC 3.1.7.2
   H2O + Guanosine 3',5'-bis(diphosphate) => GDP + Diphosphate  (cytosol)
   Genes: spoT

147. Guanosine 3'-diphosphate 5'-triphosphate 3'-diphosphatase, EC 3.1.7.2
   Guanosine 3'-diphosphate 5'-triphosphate + H2O => Diphosphate + GTP  (cytosol)
   Genes: spoT

148. NAD nucleosidase, EC 3.2.2.5, 3.2.2.6, 3.5.1.-
   NAD+ + H2O => H+ + ADPribose + Nicotinamide  (cytosol)

149. Hydroxyethylthiazole kinase, EC 2.7.1.50
   ATP + 4-Methyl-5-(2-hydroxyethyl)-thiazole => H+ + ADP + 4-Methyl-5-(2-phosphoethyl)-thiazole  (cytosol)
   Genes: thiM

150. Acyl-carrier protein synthase, EC 2.7.8.7
   Apoprotein + CoA => H+ + Adenosine 3',5'-bisphosphate + Acyl carrier protein  (cytosol)
   Genes: acpS or acpT

151. 4-amino-4-deoxychorismate synthase, EC 2.6.1.85
   Chorismate + L-Glutamine => L-Glutamate + 4-amino-4-deoxychorismate  (cytosol)
   Genes: pabB and pabA

152. 4-aminobenzoate synthase, EC 4.1.3.38
   4-amino-4-deoxychorismate => H+ + Pyruvate + 4-Aminobenzoate  (cytosol)
   Genes: pabC or ubiC

153. Dihydropteroate synthase, EC 2.5.1.15
   6-hydroxymethyl-dihydropterin pyrophosphate + 4-Aminobenzoate => Diphosphate + Dihydropteroate  (cytosol)
   Genes: folP

154. Dihydrofolate synthase, EC 6.3.2.12, 6.3.2.17
   ATP + L-Glutamate + Dihydropteroate => H+ + ADP + Phosphate + 7,8-Dihydrofolate  (cytosol)
   Genes: folC

155. Dihydrofolate reductase, EC 1.5.1.3
   H+ + NADPH + 7,8-Dihydrofolate <=> 5,6,7,8-Tetrahydrofolate + NADP+  (cytosol)
   Genes: folM or folA

156. P-aminobenzoyl-glutamate hydrolase
   H2O + 4-aminobenzoyl-glutamate <=> L-Glutamate + 4-Aminobenzoate  (cytosol)
   Genes: abgB and abgA

157. O-Phospho-4-hydroxy-L-threonine:2-oxoglutarate aminotransferase, EC 2.6.1.52
   2-Oxo-3-hydroxy-4-phosphobutanoate + L-Glutamate <=> 2-Oxoglutarate + O-Phospho-4-hydroxy-L-threonine  (cytosol)
   Genes: serC

158. Gamma-glutamylcysteine synthetase, EC 6.3.2.2
   L-Cysteine + ATP + L-Glutamate => H+ + ADP + Phosphate + Gamma-L-Glutamyl-L-cysteine  (cytosol)
   Genes: gshA

159. Glutathione synthetase, EC 6.3.2.3
   ATP + Glycine + Gamma-L-Glutamyl-L-cysteine => H+ + Reduced glutathione + ADP + Phosphate  (cytosol)
   Genes: gshB

160. Aspartate 1-decarboxylase, EC 4.1.1.11, 4.1.1.15
   H+ + L-Aspartate => Beta-Alanine + CO2  (cytosol)
   Genes: panD

161. Pantothenate synthase, EC 6.3.2.1
   Beta-Alanine + ATP + (R)-Pantoate => H+ + (R)-Pantothenate + Diphosphate + AMP  (cytosol)
   Genes: panC

162. Pantothenate kinase, EC 2.7.1.33
   (R)-Pantothenate + ATP => H+ + ADP + D-4'-Phosphopantothenate  (cytosol)
   Genes: coaA

163. Phosphopantothenate-cysteine ligase, EC 6.3.2.5
   CTP + L-Cysteine + D-4'-Phosphopantothenate => H+ + Diphosphate + CMP + N-((R)-4-Phosphopantothenoyl)-L-cysteine  (cytosol)
   Genes: dfp

164. Phosphopantothenoylcysteine decarboxylase, EC 4.1.1.36
   H+ + N-((R)-4-Phosphopantothenoyl)-L-cysteine => Pantetheine 4'-phosphate + CO2  (cytosol)
   Genes: dfp

165. Pantetheine-phosphate adenylyltransferase, EC 2.7.7.3
   H+ + Pantetheine 4'-phosphate + ATP => Diphosphate + Dephospho-CoA  (cytosol)
   Genes: coaD

166. Dephospho-CoA kinase, EC 2.7.1.24
   ATP + Dephospho-CoA => H+ + ADP + CoA  (cytosol)
   Genes: coaE

167. Triphosphoribosyl-dephospho-CoA synthase, EC 2.4.2.52
   ATP + Dephospho-CoA => 2'-(5''-triphosphoribosyl)-3'-dephospho-CoA + Adenine  (cytosol)
   Genes: citG

168. Thiamine kinase, EC 2.7.1.89
   ATP + Thiamin => H+ + ADP + Thiamin monophosphate  (cytosol)
   Genes: thiK

169. NAD synthase (nh3), EC 6.3.1.5, 6.3.5.1
   Ammonium + ATP + Deamino-NAD+ => H+ + NAD+ + Diphosphate + AMP  (cytosol)
   Genes: nadE

170. 1-Deoxy-D-xylulose kinase, EC 2.7.1
   1-deoxy-D-xylulose + ATP => H+ + ADP + 1-deoxy-D-xylulose 5-phosphate  (cytosol)
   Genes: xylB

171. 3-methyl-2-oxobutanoate hydroxymethyltransferase, EC 2.1.2.11
   3-Methyl-2-oxobutanoate + 5,10-Methylenetetrahydrofolate + H2O => 5,6,7,8-Tetrahydrofolate + 2-Dehydropantoate  (cytosol)
   Genes: panB

172. 2-dehydropantoate 2-reductase, EC 1.1.1.169
   H+ + 2-Dehydropantoate + NADPH => NADP+ + (R)-Pantoate  (cytosol)
   Genes: panE or ilvC

173. Chorismate pyruvate lyase, EC 4.1.3.40
   Chorismate => 4-Hydroxybenzoate + Pyruvate  (cytosol)
   Genes: ubiC or pabC

174. Biotin sulfoxide reductase, EC 1.-.-.-
   H+ + NADPH + D-biotin d-sulfoxide => NADP+ + H2O + Biotin  (cytosol)
   Genes: bisC

175. Biotin sulfoxide reductase
   H+ + NADH + D-biotin d-sulfoxide => NAD+ + H2O + Biotin  (cytosol)
   Genes: bisC

176. GTP cyclohydrolase I, EC 3.5.4.16
   H2O + GTP => H+ + 2-Amino-4-hydroxy-6-(erythro-1,2,3-trihydroxypropyl)dihydropteridine triphosphate + Formate  (cytosol)
   Genes: folE

177. Dihydroneopterin triphosphate pyrophosphatase, EC 3.6.1.67
   H2O + 2-Amino-4-hydroxy-6-(erythro-1,2,3-trihydroxypropyl)dihydropteridine triphosphate => H+ + Dihydroneopterin monophosphate + Diphosphate  (cytosol)
   Genes: nudB or mutT

178. Dihydroneopterin monophosphate dephosphorylase, EC 3.6.1, 3.6.1.-
   Dihydroneopterin monophosphate + H2O => Phosphate + Dihydroneopterin  (cytosol)

179. Dihydroneopterin epimerase
   Dihydroneopterin <=> Dihydromonapterin  (cytosol)
   Genes: folB

180. Dihydromonapterin reductase
   H+ + Dihydromonapterin + NADPH => Tetrahydromonapterin + NADP+  (cytosol)
   Genes: folM

181. Dihydroneopterin aldolase reversible, EC 4.1.2.25
   Dihydroneopterin <=> 6-hydroxymethyl dihydropterin + Glycolaldehyde  (cytosol)
   Genes: folB

182. 6-hydroxymethyl-dihydropterin pyrophosphokinase, EC 2.7.6.3
   ATP + 6-hydroxymethyl dihydropterin => H+ + 6-hydroxymethyl-dihydropterin pyrophosphate + AMP  (cytosol)
   Genes: folK

183. Dihydroneopterin triphosphate 2'-epimerase, EC 5.1.99.
   2-Amino-4-hydroxy-6-(erythro-1,2,3-trihydroxypropyl)dihydropteridine triphosphate <=> Dihydromonapterin-triphosphate  (cytosol)
   Genes: folX

184. 6-carboxy-5,6,7,8-tetrahydropterin synthase, EC 4.1.2.50
   H2O + 2-Amino-4-hydroxy-6-(erythro-1,2,3-trihydroxypropyl)dihydropteridine triphosphate => H+ + Inorganic triphosphate + 6-carboxy-5,6,7,8-tetrahydropterin + Acetaldehyde  (cytosol)
   Genes: queD

185. 7-deaza-7-carboxyguanine synthase, EC 4.3.99.3
   H+ + 6-carboxy-5,6,7,8-tetrahydropterin => Ammonium + 7-deaza-7-carboxyguanine  (cytosol)

186. 7-cyano-7-carbaguanine synthase, EC 6.3.4.20
   Ammonium + ATP + 7-deaza-7-carboxyguanine => H+ + 7-cyano-7-carbaguanine + ADP + Phosphate + H2O  (cytosol)
   Genes: queC

187. 7-cyano-7-deazaguanine reductase, EC 1.7.1.13
   3 H+ + 7-cyano-7-carbaguanine + 2 NADPH => 7-aminomethyl-7-deazaguanine + 2 NADP+  (cytosol)
   Genes: queF

188. L-aspartate oxidase
   L-Aspartate + Ubiquinone-8 => H+ + Ubiquinol-8 + Iminoaspartate  (cytosol)
   Genes: nadB

189. Quinolinate synthase, EC 2.5.1.72
   Dihydroxyacetone phosphate + Iminoaspartate => Quinolinate + Phosphate + 2 H2O  (cytosol)
   Genes: nadA

190. Nicotinate-nucleotide diphosphorylase (carboxylating), EC 2.4.2.19
   2 H+ + Quinolinate + 5-Phospho-alpha-D-ribose 1-diphosphate => Diphosphate + Nicotinate D-ribonucleotide + CO2  (cytosol)
   Genes: nadC

191. L-aspartate oxidase, EC 1.5.99
   L-Aspartate + Fumarate => H+ + Iminoaspartate + Succinate  (cytosol)
   Genes: nadB

192. L-aspartate oxidase
   L-Aspartate + Menaquinone 8 => H+ + Iminoaspartate + Menaquinol 8  (cytosol)
   Genes: nadB

193. L-aspartate oxidase, EC 1.4.3.16
   L-Aspartate + O2 => H+ + Hydrogen peroxide + Iminoaspartate  (cytosol)
   Genes: nadB

194. 2,3-dihydroxybenzoylserine hydrolase
   H2O + 2,3-dihydroxybenzoylserine => L-Serine + 2,3-Dihydroxybenzoate  (cytosol)

195. (L-seryl)adenylate synthase
   H+ + L-Serine + ATP <=> Diphosphate + L-seryl-AMP  (cytosol)
   Genes: entF

196. GDP diphosphokinase, EC 2.7.6.5
   ATP + GDP => H+ + Guanosine 3',5'-bis(diphosphate) + AMP  (cytosol)
   Genes: relA or spoT

197. NADP phosphatase, EC 3.1.3.-, 3.1.3.1, 3.1.3.2
   NADP+ + H2O => NAD+ + Phosphate  (cytosol)

198. Erythrose 4-phosphate dehydrogenase, EC 1.2.1.72
   NAD+ + D-Erythrose 4-phosphate + H2O <=> 2 H+ + NADH + 4-Phospho-D-erythronate  (cytosol)
   Genes: epd or gapA

199. Erythronate 4-phosphate (4per) dehydrogenase, EC 1.1.1.290
   NAD+ + 4-Phospho-D-erythronate <=> H+ + 2-Oxo-3-hydroxy-4-phosphobutanoate + NADH  (cytosol)
   Genes: pdxB

200. FAD reductase, EC 1.5.1.30, 1.5.1.45
   H+ + NADPH + FAD => FADH2 + NADP+  (cytosol)
   Genes: cysJ and cysI

201. 4-amino-2-methyl-5-phosphomethylpyrimidine synthetase
   NAD+ + 5-amino-1-(5-phospho-D-ribosyl)imidazole + H2O => 3 H+ + 4-Amino-2-methyl-5-phosphomethylpyrimidine + NADH + 2 Formate  (cytosol)
   Genes: thiC

202. Glutathione hydralase (periplasmic), EC 3.4.19, 3.4.19.13
   H2O + Reduced glutathione => Cys Gly + L-Glutamate  (periplasm)
   Genes: ggt

203. Malonyl-CoA methyltransferase
   S-Adenosyl-L-methionine + Malonyl CoA => Malonyl-CoA methyl ester + S-Adenosyl-L-homocysteine  (cytosol)
   Genes: bioC

204. 3-Oxo-glutaryl-[ACP] methyl ester synthase
   H+ + Malonyl-CoA methyl ester + Malonyl-[acyl-carrier protein] => 3-Oxo-glutaryl-[acyl-carrier protein] methyl ester + CoA + CO2  (cytosol)
   Genes: fabH

205. 3-Oxo-glutaryl-[ACP] methyl ester reductase
   H+ + 3-Oxo-glutaryl-[acyl-carrier protein] methyl ester + NADPH => 3-Hydroxyglutaryl-[acyl-carrier protein] methyl ester + NADP+  (cytosol)
   Genes: fabG

206. 3-Oxo-glutaryl-[ACP] methyl ester dehydratase, EC 4.2.1.59
   3-Hydroxyglutaryl-[acyl-carrier protein] methyl ester => Enoylglutaryl-[acyl-carrier protein] methyl ester + H2O  (cytosol)
   Genes: fabZ

207. Enoylglutaryl-[ACP] methyl ester reductase, EC 1.3.1.10
   H+ + Enoylglutaryl-[acyl-carrier protein] methyl ester + NADPH => Glutaryl-[acyl-carrier protein] methyl ester + NADP+  (cytosol)
   Genes: fabI

208. 3-Oxo-pimeloyl-[ACP] methyl ester synthase
   H+ + Glutaryl-[acyl-carrier protein] methyl ester + Malonyl-[acyl-carrier protein] => 3-Oxo-pimeloyl-[acyl-carrier protein] methyl ester + CO2 + Acyl carrier protein  (cytosol)
   Genes: fabB

209. 3-Oxo-pimeloyl-[ACP] methyl ester reductase
   H+ + 3-Oxo-pimeloyl-[acyl-carrier protein] methyl ester + NADPH => 3-Hydroxypimeloyl-[acyl-carrier protein] methyl ester + NADP+  (cytosol)
   Genes: fabG

210. 3-Oxo-pimeloyl-[ACP] methyl ester dehydratase, EC 4.2.1.59
   3-Hydroxypimeloyl-[acyl-carrier protein] methyl ester => Enoylpimeloyl-[acyl-carrier protein] methyl ester + H2O  (cytosol)
   Genes: fabZ

211. Enoylpimeloyl-[ACP] methyl ester reductase, EC 1.3.1.10
   H+ + Enoylpimeloyl-[acyl-carrier protein] methyl ester + NADPH => Pimeloyl-[acyl-carrier protein] methyl ester + NADP+  (cytosol)
   Genes: fabI

212. Pimeloyl-[ACP] methyl ester esterase, EC 3.1.1.85
   Pimeloyl-[acyl-carrier protein] methyl ester + H2O => Pimeloyl-[acyl-carrier protein] + Methanol  (cytosol)
   Genes: bioH

213. Tyrosine lyase, EC 4.1.99.19
   S-Adenosyl-L-methionine + L-Tyrosine + NADPH => H+ + L-Methionine + P-Cresol + 5'-Deoxyadenosine + NADP+ + Dehydroglycine  (cytosol)
   Genes: thiG

214. Cyclic pyranopterin monophosphate synthase, EC 4.1.99.18
   H2O + GTP => Cyclic pyranopterin monophosphate + Diphosphate  (cytosol)
   Genes: moaC and moaA

215. Lipoyl(octanoyl) transferase
   H+ + Octanoyl-ACP (n-C8:0ACP) => Octanoate (protein bound) + Acyl carrier protein  (cytosol)
   Genes: lipB

216. Octanoate non-lipoylated apo domain ligase
   H+ + Octanoate (n-C8:0) + ATP => Octanoate (protein bound) + Diphosphate + AMP  (cytosol)
   Genes: lplA

217. Lipoate-ATP adenylate transferase, EC 2.7.7.63, 6.3.1.20
   ATP + Lipoate => Diphosphate + Lipoyl-AMP  (cytosol)
   Genes: lplA

218. Lipoyl-adenylate protein ligase
   Lipoyl-AMP => Lipoate (protein bound) + AMP  (cytosol)
   Genes: lplA

219. Acid phosphatase (FMN)
   H2O + FMN => Riboflavin + Phosphate  (periplasm)
   Genes: phoA

220. Carboxy-S-adenosyl-L-methionine synthase
   S-Adenosyl-L-methionine + Prephenate => Phenylpyruvate + H2O + Carboxy-S-adenosyl-L-methionine  (cytosol)
   Genes: cmoA

Genes: glyA, ltaE, cysG, hemF, gor, ribD, ribB, ribF, yigB, cof, ybjI, ribC, ispA, hemD, hemE, thiE, nudC, ligA, nadR, nadD, thiD, pdxK, ribE, ispU, dfp, pdxH, serC, hemA, cyoE, hemL, ubiG, entC, folK, coaD, dxr, ubiD, nadK, menF, menC, entA, entB, yigL, ybhA, umpH, dxs, ispE, ispF, pdxY, ribA, nadC, cobC, ispB, entF, fre, relA, hemH, yfeX, efeB, ubiA, coaA, coaE, thiM, ssuE, cysJ, cysI, acpS, acpT, pabB, pabA, pabC, ubiC, ispH, pncC, pncA, panD, cobU, cobS, thiL, entD, thiK, bioD, gshA, nadE, xylB, pdxJ, pdxA, hemB, panB, bisC, folE, folC, nadB, folP, nadA, btuR, nudJ, spoT, nudB, mutT, folX, frmA, hemC, ispD, gpp, cobT, epd, gapA, panE, ilvC, pncB, folM, folA, bioA, panC, pdxB, gshB, hemG, hemN, menE, idi, citG, entE, ubiE, yeiG, frmB, menA, thiC, mtn, ggt, bioC, fabH, fabG, fabB, mog, moaD, iscS, iscU, sufC, sufD, sufA, sufB, moeA, mobA, mobB, folB, iscA, sufS, sufE, bioB, queC, queF, queD, menH, menD, menB, menI, thiG, thiI, thiH, thiF, thiS, mocA, moaE, fabZ, fabI, bioF, bioH, ispG, fldB, fldA, ytfE, moeB, moaC, moaA, lipB, lipA, lplA, ubiH, abgB, abgA, ubiF, ubiI, phoA, cmoA

Subsystem: Cofactor and Prosthetic Group Biosynthesis